Pathway: Metabolic pathways - Hymenobacter sp. PAMC 26628 (part 7 of 7)
KEGG pathway hyz01100
Organism: Hymenobacter sp. PAMC 26628 (Prokaryotes > Bacteria > Bacteroidota > Hymenobacter)
Genes are placed on KEGG's reference pathway by orthology. The organism may not use every step.

Further reactions
  L-Normetanephrine <=> 3-Methoxy-4-hydroxyphenylglycolaldehyde. L-Normetanephrine + H2O + Oxygen <=> 3-Methoxy-4-hydroxyphenylglycolaldehyde + Ammonia + Hydrogen peroxide (R04893, EC 1.4.3.4). Catalysed by monoamine oxidase: AXW84_08415.
  Creatinine <=> Creatine. Creatinine + H2O <=> Creatine (R01884, EC 3.5.2.10). Catalysed by creatinine amidohydrolase: AXW84_04245.
  Creatinine <=> N-Methylhydantoin. Creatinine + H2O <=> N-Methylhydantoin + Ammonia (R02922, EC 3.5.4.21). Catalysed by cytosine/creatinine deaminase: AXW84_07565.
  L-Glutamate 5-semialdehyde <=> L-Glutamate. L-Glutamate 5-semialdehyde + NAD+ + H2O <=> L-Glutamate + NADH + H+ (R00245, EC 1.2.1.88). Catalysed by 1-pyrroline-5-carboxylate dehydrogenase: AXW84_03050.
  3'-Phosphoadenylyl sulfate <=> Adenylyl sulfate. 3'-Phosphoadenylyl sulfate + H2O <=> Adenylyl sulfate + Orthophosphate (R00508, EC 3.1.3.7). Catalysed by bifunctional oligoribonuclease and PAP phosphatase NrnA: AXW84_02945.
  D-Galactose <=> D-Tagatose (R13545, EC 5.3.1.4). Catalysed by L-arabinose isomerase: AXW84_10350.
  Arabinan <=> L-Arabinose. Arabinan + H2O <=> Arabinan + L-Arabinose (R01762, EC 3.2.1.55). Catalysed by alpha-L-arabinofuranosidase: AXW84_10355.
  Lactose <=> alpha-D-Glucose + D-Galactose. Lactose + H2O <=> alpha-D-Glucose + D-Galactose (R01678, EC 3.2.1.23). Catalysed by beta-galactosidase: AXW84_03875.
  Raffinose <=> Sucrose. Raffinose + H2O <=> D-Galactose + Sucrose (R01103, EC 3.2.1.22). Catalysed by alpha-galactosidase: AXW84_10380.
  Melibiose <=> D-Glucose. Melibiose + H2O <=> D-Galactose + D-Glucose (R01101, EC 3.2.1.22). Catalysed by alpha-galactosidase: AXW84_10380.
  D-Gal alpha 1->6D-Gal alpha 1->6D-Glucose <=> D-Galactose. D-Gal alpha 1->6D-Gal alpha 1->6D-Glucose + H2O <=> D-Galactose + Melibiose (R05549, EC 3.2.1.22). Catalysed by alpha-galactosidase: AXW84_10380.
  Raffinose <=> Stachyose. Stachyose + H2O <=> Raffinose + D-Galactose (R03634, EC 3.2.1.22). Catalysed by alpha-galactosidase: AXW84_10380.
  sn-Glycerol 3-phosphate <=> Glycerone phosphate. sn-Glycerol 3-phosphate + NAD+ <=> Glycerone phosphate + NADH + H+ (R00842, EC 1.1.1.94). Catalysed by glycerol-3-phosphate dehydrogenase (NAD(P)+): AXW84_09195.
  sn-Glycerol 3-phosphate <=> Glycerone phosphate. sn-Glycerol 3-phosphate + NADP+ <=> Glycerone phosphate + NADPH + H+ (R00844, EC 1.1.1.94). Catalysed by glycerol-3-phosphate dehydrogenase (NAD(P)+): AXW84_09195.
  sn-Glycerol 3-phosphate <=> Glycerol. ATP + Glycerol <=> ADP + sn-Glycerol 3-phosphate (R00847, EC 2.7.1.30). Catalysed by glycerol kinase: glpK (AXW84_05830).
  sn-Glycerol 3-phosphate <=> Glycerone phosphate. sn-Glycerol 3-phosphate + FAD <=> Glycerone phosphate + FADH2 (R00848, EC 1.1.5.3). Catalysed by glycerol-3-phosphate dehydrogenase: AXW84_05835.
  sn-Glycerol 3-phosphate <=> 1-Acyl-sn-glycerol 3-phosphate. Acyl phosphate + sn-Glycerol 3-phosphate <=> 1-Acyl-sn-glycerol 3-phosphate + Orthophosphate (R12241, EC 2.3.1.275). Catalysed by acyl phosphate:glycerol-3-phosphate acyltransferase: AXW84_02745.
  1,2-Diacyl-sn-glycerol <=> Phosphatidate. ATP + 1,2-Diacyl-sn-glycerol <=> ADP + Phosphatidate (R02240, EC 2.7.1.107). Catalysed by diacylglycerol kinase (ATP): AXW84_20845; diacylglycerol kinase (ATP): AXW84_12605.
  N-Acetyl-D-glucosamine 6-phosphate <=> D-Glucosamine 6-phosphate. N-Acetyl-D-glucosamine 6-phosphate + H2O <=> D-Glucosamine 6-phosphate + Acetate (R02059, EC 3.5.1.25). Catalysed by N-acetylglucosamine-6-phosphate deacetylase: AXW84_12930.
  N-Acetyl-D-glucosamine 6-phosphate <=> N-Acetylmuramic acid 6-phosphate. (R)-Lactate + N-Acetyl-D-glucosamine 6-phosphate <=> N-Acetylmuramic acid 6-phosphate + H2O (R08555, EC 4.2.1.126). Catalysed by N-acetylmuramic acid 6-phosphate etherase: AXW84_02555.
  1-Aminocyclopropane-1-carboxylate <=> 2-Oxobutanoate. 1-Aminocyclopropane-1-carboxylate + H2O <=> 2-Oxobutanoate + Ammonia (R00997, EC 3.5.99.7). Catalysed by 1-aminocyclopropane-1-carboxylate deaminase: AXW84_19190.
  Lactosylceramide <=> Globotriaosylceramide. H2O + Globotriaosylceramide <=> D-Galactose + Lactosylceramide (R05961, EC 3.2.1.22). Catalysed by alpha-galactosidase: AXW84_10380.
  Globotriaosylceramide <=> Globoside. H2O + Globoside <=> N-Acetyl-D-galactosamine + Globotriaosylceramide (R05963, EC 3.2.1.52). Catalysed by hexosaminidase: AXW84_06630, AXW84_15785.
  GM3 <=> GM2. GM2 + H2O <=> GM3 + N-Acetyl-D-galactosamine (R06004, EC 3.2.1.52). Catalysed by hexosaminidase: AXW84_06630, AXW84_15785.
  5-Dehydro-4-deoxy-D-glucuronate <=> (4S)-4,6-Dihydroxy-2,5-dioxohexanoate (R04383, EC 5.3.1.17). Catalysed by 4-deoxy-L-threo-5-hexosulose-uronate ketol-isomerase: AXW84_20350.
  4-Deoxy-L-threo-hex-4-enopyranuronate <=> 5-Dehydro-4-deoxy-D-glucuronate (R13196, EC 4.2.99.25). Catalysed by unsaturated pyranuronate lyase: AXW84_18645.
  Ethanolamine <=> Acetaldehyde. Ethanolamine <=> Acetaldehyde + Ammonia (R00749, EC 4.3.1.7). Catalysed by ethanolamine ammonia-lyase large subunit: AXW84_09000; ethanolamine ammonia-lyase small subunit: AXW84_09030.
  Phosphatidylglycerophosphate <=> Phosphatidylglycerol. Phosphatidylglycerophosphate + H2O <=> Phosphatidylglycerol + Orthophosphate (R02029, EC 3.1.3.27). Catalysed by phosphatidylglycerophosphatase A: AXW84_15695.
  D-Glucose 6-phosphate <=> D-Fructose 6-phosphate (R00771, EC 5.3.1.9). Catalysed by transaldolase / glucose-6-phosphate isomerase: AXW84_10135.
  D-Glucose 6-phosphate <=> 1D-myo-Inositol 3-phosphate (R07324, EC 5.5.1.4). Catalysed by myo-inositol-1-phosphate synthase: AXW84_15690.
  Lactosylceramide <=> Glucosylceramide. Lactosylceramide + H2O <=> Glucosylceramide + D-Galactose (R03355, EC 3.2.1.23). Catalysed by beta-galactosidase: AXW84_03875.
  Lactosylceramide sulfate <=> Gangliotriaosylceramide-II3 sulfate. Gangliotriaosylceramide-II3 sulfate + H2O <=> Lactosylceramide sulfate + N-Acetyl-D-galactosamine (R12963, EC 3.2.1.52). Catalysed by hexosaminidase: AXW84_06630, AXW84_15785.
  Glutathione <=> Cys-Gly. Glutathione + H2O <=> Cys-Gly + L-Glutamate (R00494, EC 3.4.19.13). Catalysed by gamma-glutamyltranspeptidase / glutathione hydrolase: AXW84_15355.
  Cys-Gly <=> Glycine + L-Cysteine. Cys-Gly + H2O <=> L-Cysteine + Glycine (R00899, EC 3.4.11.1, 3.4.11.2). Catalysed by leucyl aminopeptidase: AXW84_10140; aminopeptidase N: AXW84_07285, AXW84_08405, AXW84_18055.
  Glutathione <=> (5-L-Glutamyl)-L-amino acid. Glutathione + L-Amino acid <=> Cys-Gly + (5-L-Glutamyl)-L-amino acid (R01262, EC 2.3.2.2). Catalysed by gamma-glutamyltranspeptidase / glutathione hydrolase: AXW84_15355.
  R-S-Glutathione <=> R-S-Cysteinylglycine. R-S-Glutathione + H2O <=> R-S-Cysteinylglycine + L-Glutamate (R03916, EC 2.3.2.2). Catalysed by gamma-glutamyltranspeptidase / glutathione hydrolase: AXW84_15355.
  R-S-Cysteinylglycine <=> S-Substituted L-cysteine. R-S-Cysteinylglycine + H2O <=> S-Substituted L-cysteine + Glycine (R04951, EC 3.4.11.1, 3.4.11.2). Catalysed by leucyl aminopeptidase: AXW84_10140; aminopeptidase N: AXW84_07285, AXW84_08405, AXW84_18055.
  Glutathione disulfide <=> Glutathione. Hydrogen peroxide + 2 Glutathione <=> Glutathione disulfide + 2 H2O (R00274, EC 1.11.1.9). Catalysed by glutathione peroxidase: AXW84_14840.
  Peptide <=> L-Proline. Peptide + H2O <=> L-Proline + Peptide (R00135, EC 3.4.11.5). Catalysed by proline iminopeptidase: AXW84_11870, AXW84_14465, AXW84_20815.
  4-Hydroxy-2-oxoglutarate <=> Glyoxylate. 4-Hydroxy-2-oxoglutarate <=> Pyruvate + Glyoxylate (R00470, EC 4.1.3.42). Catalysed by 2-dehydro-3-deoxyphosphogluconate aldolase / (4S)-4-hydroxy-2-oxoglutarate aldolase: AXW84_07065.
  L-Asparagine <=> L-Aspartate. L-Asparagine + H2O <=> L-Aspartate + Ammonia (R00485, EC 3.5.1.1). Catalysed by L-asparaginase: AXW84_08115; L-asparaginase / beta-aspartyl-peptidase: AXW84_09465, AXW84_12030.
  L-Asparagine <=> L-Aspartate. ATP + L-Aspartate + L-Glutamine + H2O <=> AMP + Diphosphate + L-Asparagine + L-Glutamate (R00578, EC 6.3.5.4). Catalysed by asparagine synthase (glutamine-hydrolysing): AXW84_04385.
  ITP <=> IMP. ITP + H2O <=> IMP + Diphosphate (R00720, EC 3.6.1.66). Catalysed by XTP/dITP diphosphohydrolase: AXW84_17135.
  ITP <=> IDP. ATP + IDP <=> ADP + ITP (R00722, EC 2.7.4.6). Catalysed by nucleoside-diphosphate kinase: AXW84_02950.
  Ethanol <=> Acetaldehyde. Ethanol + NADP+ <=> Acetaldehyde + NADPH + H+ (R00746, EC 1.1.1.2). Catalysed by alcohol dehydrogenase (NADP+): AXW84_03270, AXW84_17355.
  Dolichyl phosphate D-mannose <=> GDP-mannose + Dolichyl phosphate. GDP-mannose + Dolichyl phosphate <=> GDP + Dolichyl phosphate D-mannose (R01009, EC 2.4.1.83). Catalysed by dolichol-phosphate mannosyltransferase: AXW84_14885.
  D-Ribose <=> D-Ribose 5-phosphate. ATP + D-Ribose <=> ADP + D-Ribose 5-phosphate (R01051, EC 2.7.1.15). Catalysed by ribokinase: AXW84_20285.
  ADP-ribose <=> D-Ribose 5-phosphate. ADP-ribose + H2O <=> AMP + D-Ribose 5-phosphate (R01054, EC 3.6.1.13, 3.6.1.-). Catalysed by ADP-ribose diphosphatase: AXW84_11985.
  O-Acetyl-L-homoserine <=> L-Homocysteine. O-Acetyl-L-homoserine + Hydrogen sulfide <=> L-Homocysteine + Acetate (R01287, EC 2.5.1.49). Catalysed by O-acetylhomoserine (thiol)-lyase: AXW84_18730.
  2-Oxosuccinamate <=> Oxaloacetate. 2-Oxosuccinamate + H2O <=> Oxaloacetate + Ammonia (R00348, EC 3.5.1.3). Catalysed by omega-amidase: AXW84_01960.
  Acyl-[acyl-carrier protein] <=> trans-2,3-Dehydroacyl-[acyl-carrier protein]. Acyl-[acyl-carrier protein] + NADP+ <=> trans-2,3-Dehydroacyl-[acyl-carrier protein] + NADPH + H+ (R01404, EC 1.3.1.10). Catalysed by enoyl-[acyl-carrier protein] reductase I: AXW84_04900.
  5-Methylcytosine <=> Thymine. 5-Methylcytosine + H2O <=> Thymine + Ammonia (R01411, EC 3.5.4.1). Catalysed by cytosine/creatinine deaminase: AXW84_07565.
  1,4-beta-D-Xylan <=> D-Xylose. D-Xylose + 1,4-beta-D-Xylan <=> 1,4-beta-D-Xylan + H2O (R01433, EC 3.2.1.37). Catalysed by xylan 1,4-beta-xylosidase: AXW84_06790, AXW84_13425.
  D-Xylose <=> D-Xylulose (R01432, EC 5.3.1.5). Catalysed by xylose isomerase: AXW84_06760.
  Cob(I)alamin <=> Cobamide coenzyme. ATP + Cob(I)alamin <=> Triphosphate + Cobamide coenzyme (R01492, EC 2.5.1.17). Catalysed by cob(I)alamin adenosyltransferase: AXW84_07525, AXW84_16095.
  Deoxycytidine <=> dCMP. dCMP + H2O <=> Deoxycytidine + Orthophosphate (R01664, EC 3.1.3.5, 3.1.3.-). Catalysed by 5'-nucleotidase: AXW84_04670, AXW84_16240; pyrimidine 5'-nucleotidase: AXW84_09090.
  Deoxycytidine <=> dCMP. ATP + Deoxycytidine <=> ADP + dCMP (R01666, EC 2.7.1.74). Catalysed by deoxyadenosine/deoxycytidine kinase: AXW84_05360.
  Pyridoxal <=> Pyridoxine. Pyridoxine + NADP+ <=> Pyridoxal + NADPH + H+ (R01708, EC 1.1.1.65). Catalysed by pyridoxine 4-dehydrogenase: AXW84_10300, AXW84_18695, AXW84_21945.
  Pyridoxal <=> Pyridoxamine. Pyridoxamine + H2O + Oxygen <=> Pyridoxal + Ammonia + Hydrogen peroxide (R01710, EC 1.4.3.5). Catalysed by pyridoxamine 5'-phosphate oxidase: AXW84_09160.
  Pyridoxal <=> Pyridoxine. Pyridoxine + Oxygen <=> Pyridoxal + Hydrogen peroxide (R01711, EC 1.4.3.5). Catalysed by pyridoxamine 5'-phosphate oxidase: AXW84_09160.
  (R)-S-Lactoylglutathione <=> (R)-Lactate. (R)-S-Lactoylglutathione + H2O <=> Glutathione + (R)-Lactate (R01736, EC 3.1.2.6). Catalysed by hydroxyacylglutathione hydrolase: AXW84_03100, AXW84_05765.
  O-Acetyl-L-homoserine <=> L-Homoserine. Acetyl-CoA + L-Homoserine <=> CoA + O-Acetyl-L-homoserine (R01776, EC 2.3.1.31). Catalysed by homoserine O-acetyltransferase/O-succinyltransferase: AXW84_13970, AXW84_17495, AXW84_18735.
  O-Acetyl-L-homoserine <=> L-Homocysteine. O-Acetyl-L-homoserine + Thiosulfate + Thioredoxin + H+ <=> L-Homocysteine + Sulfite + Thioredoxin disulfide + Acetate (R02026). Catalysed by O-acetylhomoserine (thiol)-lyase: AXW84_18730.
  Imidazole-4-acetaldehyde <=> Imidazole-4-acetate. Imidazole-4-acetaldehyde + NAD+ + H2O <=> Imidazole-4-acetate + NADH + H+ (R04065, EC 1.2.1.3). Catalysed by aldehyde dehydrogenase (NAD+): AXW84_02050.
  N-Methylhistamine <=> Methylimidazole acetaldehyde. N-Methylhistamine + H2O + Oxygen <=> Methylimidazole acetaldehyde + Ammonia + Hydrogen peroxide (R04674, EC 1.4.3.4). Catalysed by monoamine oxidase: AXW84_08415.
  Nicotinamide-beta-riboside <=> Nicotinamide. Nicotinamide-beta-riboside + Orthophosphate <=> Nicotinamide + alpha-D-Ribose 1-phosphate (R02294, EC 2.4.2.1). Catalysed by purine-nucleoside phosphorylase: AXW84_05690.
  Nicotinamide-beta-riboside <=> Nicotinamide D-ribonucleotide. Nicotinamide D-ribonucleotide + H2O <=> Nicotinamide-beta-riboside + Orthophosphate (R02323, EC 3.1.3.5). Catalysed by 5'-nucleotidase: AXW84_04670, AXW84_16240.
  Nicotinamide D-ribonucleotide <=> NAD+. ATP + Nicotinamide D-ribonucleotide <=> Diphosphate + NAD+ (R00137, EC 2.7.7.18). Catalysed by nicotinate-nucleotide adenylyltransferase: AXW84_18075.
  L-Rhamnose <=> L-Rhamnulose (R02437, EC 5.3.1.14). Catalysed by L-rhamnose isomerase / sugar isomerase: AXW84_01230.
  Deoxycytidine <=> Deoxyuridine. Deoxycytidine + H2O <=> Deoxyuridine + Ammonia (R02485, EC 3.5.4.5). Catalysed by cytidine deaminase: AXW84_08615.
  Deoxyuridine <=> dUMP. ATP + Deoxyuridine <=> ADP + dUMP (R02099, EC 2.7.1.21). Catalysed by thymidine kinase: AXW84_02915.
  Deoxyuridine <=> dUMP. dUMP + H2O <=> Deoxyuridine + Orthophosphate (R02102, EC 3.1.3.5, 3.1.3.-). Catalysed by 5'-nucleotidase: AXW84_04670, AXW84_16240; pyrimidine 5'-nucleotidase: AXW84_09090.
  Deoxyuridine <=> Uracil. Deoxyuridine + Orthophosphate <=> Uracil + 2-Deoxy-D-ribose 1-phosphate (R02484, EC 2.4.2.3, 2.4.2.1). Catalysed by uridine phosphorylase: AXW84_08685; purine-nucleoside phosphorylase: AXW84_05690.
  (R)-S-Lactoylglutathione <=> Methylglyoxal. (R)-S-Lactoylglutathione <=> Glutathione + Methylglyoxal (R02530, EC 4.4.1.5). Catalysed by lactoylglutathione lyase: AXW84_02165, AXW84_12385, AXW84_15820.
  beta-D-Fructose 6-phosphate <=> alpha-D-Glucose 6-phosphate. alpha-D-Glucose 6-phosphate <=> beta-D-Fructose 6-phosphate (R02740, EC 5.3.1.9). Catalysed by transaldolase / glucose-6-phosphate isomerase: AXW84_10135.
  2-Deoxy-D-ribose 5-phosphate <=> D-Glyceraldehyde 3-phosphate. 2-Deoxy-D-ribose 5-phosphate <=> D-Glyceraldehyde 3-phosphate + Acetaldehyde (R01066, EC 4.1.2.4). Catalysed by deoxyribose-phosphate aldolase: AXW84_17645.
  2-Deoxy-D-ribose 5-phosphate <=> Deoxyribose. 2-Deoxy-D-ribose 5-phosphate + ADP <=> Deoxyribose + ATP (R02750, EC 2.7.1.15). Catalysed by ribokinase: AXW84_20285.
  3-Oxoacyl-[acyl-carrier protein] <=> (3R)-3-Hydroxyacyl-[acyl-carrier protein]. (3R)-3-Hydroxyacyl-[acyl-carrier protein] + NADP+ <=> 3-Oxoacyl-[acyl-carrier protein] + NADPH + H+ (R02767, EC 1.1.1.100). Catalysed by 3-oxoacyl-[acyl-carrier protein] reductase: AXW84_05630, AXW84_18640.
  (3R)-3-Hydroxyacyl-[acyl-carrier protein] <=> trans-2,3-Dehydroacyl-[acyl-carrier protein]. (3R)-3-Hydroxyacyl-[acyl-carrier protein] <=> trans-2,3-Dehydroacyl-[acyl-carrier protein] + H2O (R10208, EC 4.2.1.59). Catalysed by UDP-3-O-[3-hydroxymyristoyl] N-acetylglucosamine deacetylase / 3-hydroxyacyl-[acyl-carrier-protein] dehydratase: AXW84_08750.
  UDP-N-acetylmuramoyl-L-alanine <=> UDP-N-acetylmuramoyl-L-alanyl-D-glutamate. ATP + UDP-N-acetylmuramoyl-L-alanine + D-Glutamate <=> ADP + Orthophosphate + UDP-N-acetylmuramoyl-L-alanyl-D-glutamate (R02783, EC 6.3.2.9). Catalysed by UDP-N-acetylmuramoylalanine--D-glutamate ligase: AXW84_06305.
  UDP-N-acetylmuramoyl-L-alanyl-gamma-D-glutamyl-L-lysine <=> UDPMurNAc(oyl-L-Ala-D-gamma-Glu-L-Lys-D-Ala-D-Ala). ATP + UDP-N-acetylmuramoyl-L-alanyl-gamma-D-glutamyl-L-lysine + D-Alanyl-D-alanine <=> ADP + Orthophosphate + UDPMurNAc(oyl-L-Ala-D-gamma-Glu-L-Lys-D-Ala-D-Ala) (R04573, EC 6.3.2.10). Catalysed by Alr-MurF fusion protein: AXW84_19115; UDP-N-acetylmuramoyl-tripeptide--D-alanyl-D-alanine ligase: AXW84_01945.
  UDPMurNAc(oyl-L-Ala-D-gamma-Glu-L-Lys-D-Ala-D-Ala) <=> MurAc(oyl-L-Ala-D-gamma-Glu-L-Lys-D-Ala-D-Ala)-diphospho-undecaprenol. UDPMurNAc(oyl-L-Ala-D-gamma-Glu-L-Lys-D-Ala-D-Ala) + di-trans,poly-cis-Undecaprenyl phosphate <=> UMP + MurAc(oyl-L-Ala-D-gamma-Glu-L-Lys-D-Ala-D-Ala)-diphospho-undecaprenol (R05629, EC 2.7.8.13). Catalysed by phospho-N-acetylmuramoyl-pentapeptide-transferase: AXW84_06300.
  MurAc(oyl-L-Ala-D-gamma-Glu-L-Lys-D-Ala-D-Ala)-diphospho-undecaprenol <=> Undecaprenyl-diphospho-N-acetylmuramoyl-(N-acetylglucosamine)-L-alanyl-gamma-D-glutamyl-L-lysyl-D-alanyl-D-alanine. MurAc(oyl-L-Ala-D-gamma-Glu-L-Lys-D-Ala-D-Ala)-diphospho-undecaprenol + UDP-N-acetyl-alpha-D-glucosamine <=> Undecaprenyl-diphospho-N-acetylmuramoyl-(N-acetylglucosamine)-L-alanyl-gamma-D-glutamyl-L-lysyl-D-alanyl-D-alanine + UDP (R05662, EC 2.4.1.227). Catalysed by UDP-N-acetylglucosamine--N-acetylmuramyl-(pentapeptide) pyrophosphoryl-undecaprenol N-acetylglucosamine transferase: AXW84_06315.
  XTP <=> Xanthosine 5'-phosphate. XTP + H2O <=> Xanthosine 5'-phosphate + Diphosphate (R02720, EC 3.6.1.66). Catalysed by XTP/dITP diphosphohydrolase: AXW84_17135.
  5-Hydroxyindoleacetaldehyde <=> Serotonin. Serotonin + H2O + Oxygen <=> 5-Hydroxyindoleacetaldehyde + Ammonia + Hydrogen peroxide (R02908, EC 1.4.3.4). Catalysed by monoamine oxidase: AXW84_08415.
  Pantetheine <=> Pantetheine 4'-phosphate. ATP + Pantetheine <=> ADP + Pantetheine 4'-phosphate (R02971, EC 2.7.1.33). Catalysed by type III pantothenate kinase: AXW84_21095.
  Leukotriene B4 <=> Leukotriene A4. Leukotriene A4 + H2O <=> Leukotriene B4 (R03057, EC 3.3.2.6). Catalysed by leukotriene-A4 hydrolase: AXW84_12010.
  UDP-N-acetylmuramoyl-L-alanine <=> UDP-N-acetylmuramate. ATP + UDP-N-acetylmuramate + L-Alanine <=> ADP + Orthophosphate + UDP-N-acetylmuramoyl-L-alanine (R03193, EC 6.3.2.8). Catalysed by UDP-N-acetylmuramate--alanine ligase: AXW84_06320.
  4-Trimethylammoniobutanal <=> 4-Trimethylammoniobutanoate. 4-Trimethylammoniobutanal + NAD+ + H2O <=> 4-Trimethylammoniobutanoate + NADH + H+ (R03283, EC 1.2.1.3). Catalysed by aldehyde dehydrogenase (NAD+): AXW84_02050.
  Carbamate <=> Carbamoyl phosphate. ATP + Carbamate <=> ADP + Carbamoyl phosphate (R01395, EC 6.3.5.5). Catalysed by carbamoyl-phosphate synthase large subunit: AXW84_07145; carbamoyl-phosphate synthase small subunit: AXW84_07150.
  Hydrogen selenide <=> Selenophosphoric acid. ATP + Hydrogen selenide + H2O <=> AMP + Selenophosphoric acid + Orthophosphate (R03595, EC 2.7.9.3). Catalysed by selenide, water dikinase: AXW84_03245.
  Aminoacetone <=> Methylglyoxal. Aminoacetone + H2O + Oxygen <=> Methylglyoxal + Ammonia + Hydrogen peroxide (R02529, EC 1.4.3.4). Catalysed by monoamine oxidase: AXW84_08415.
  Phylloquinone <=> Phylloquinol. Phylloquinone + NADH + H+ <=> Phylloquinol + NAD+ (R03816, EC 1.6.5.2). Catalysed by NAD(P)H dehydrogenase (quinone): AXW84_18195; NAD(P)H dehydrogenase (quinone): AXW84_11805, AXW84_19175.
  Glutaminyl-tRNA <=> L-Glutamyl-tRNA(Gln). Glutaminyl-tRNA + L-Glutamate + Orthophosphate + ADP <=> L-Glutamyl-tRNA(Gln) + L-Glutamine + ATP + H2O (R03905, EC 6.3.5.7). Catalysed by aspartyl-tRNA(Asn)/glutamyl-tRNA(Gln) amidotransferase subunit A: gatA (AXW84_18885); aspartyl-tRNA(Asn)/glutamyl-tRNA(Gln) amidotransferase subunit B: gatB (AXW84_09750); aspartyl-tRNA(Asn)/glutamyl-tRNA(Gln) amidotransferase subunit C: AXW84_16080.
  3-Hydroxyisovaleryl-CoA <=> 3-Methylcrotonyl-CoA. 3-Hydroxyisovaleryl-CoA <=> 3-Methylcrotonyl-CoA + H2O (R04137, EC 4.2.1.17). Catalysed by enoyl-CoA hydratase: AXW84_08560.
  Globoside <=> alpha-D-Galactosyl-(1->4)-beta-D-galactosyl-(1->4)-beta-D-glucosyl-(1<->1)-ceramide. alpha-D-Galactosyl-(1->4)-beta-D-galactosyl-(1->4)-beta-D-glucosyl-(1<->1)-ceramide + N-Acetyl-D-galactosamine <=> Globoside + H2O (R04184, EC 3.2.1.52). Catalysed by hexosaminidase: AXW84_06630, AXW84_15785.
  alpha-D-Galactosyl-(1->4)-beta-D-galactosyl-(1->4)-beta-D-glucosyl-(1<->1)-ceramide <=> Lactosylceramide. alpha-D-Galactosyl-(1->4)-beta-D-galactosyl-(1->4)-beta-D-glucosyl-(1<->1)-ceramide + H2O <=> D-Galactose + Lactosylceramide (R03618, EC 3.2.1.22). Catalysed by alpha-galactosidase: AXW84_10380.
  (2S,3S)-3-Hydroxy-2-methylbutanoyl-CoA <=> 2-Methylbut-2-enoyl-CoA. (2S,3S)-3-Hydroxy-2-methylbutanoyl-CoA <=> 2-Methylbut-2-enoyl-CoA + H2O (R04204, EC 4.2.1.17). Catalysed by enoyl-CoA hydratase: AXW84_08560.
  N-Acetyl-D-galactosaminyl-(N-acetylneuraminyl)-D-galactosyl-D-glucosylceramide <=> GM3. N-Acetyl-D-galactosaminyl-(N-acetylneuraminyl)-D-galactosyl-D-glucosylceramide + H2O <=> GM3 + N-Acetyl-D-galactosamine (R04586, EC 3.2.1.52). Catalysed by hexosaminidase: AXW84_06630, AXW84_15785.
  5-Hydroxyindoleacetaldehyde <=> 5-Hydroxyindoleacetate. 5-Hydroxyindoleacetaldehyde + NAD+ + H2O <=> 5-Hydroxyindoleacetate + H+ + NADH (R04903, EC 1.2.1.3). Catalysed by aldehyde dehydrogenase (NAD+): AXW84_02050.
  5-Hydroxykynurenamine <=> 4,6-Dihydroxyquinoline. 5-Hydroxykynurenamine + H2O + Oxygen <=> 4,6-Dihydroxyquinoline + Ammonia + Hydrogen peroxide + H2O (R04908, EC 1.4.3.4). Catalysed by monoamine oxidase: AXW84_08415.
  Se-Methyl-L-selenocysteine <=> Methaneselenol. Se-Methyl-L-selenocysteine + H2O <=> Pyruvate + Ammonia + Methaneselenol (R09366, EC 4.4.1.1). Catalysed by cystathionine gamma-lyase: AXW84_16845.
  Selenohomocysteine <=> L-Selenomethionine. Selenohomocysteine + 5-Methyltetrahydropteroyltri-L-glutamate <=> L-Selenomethionine + Tetrahydropteroyltri-L-glutamate (R09365, EC 2.1.1.13). Catalysed by 5-methyltetrahydrofolate--homocysteine methyltransferase: AXW84_00465.
  L-Selenomethionine <=> Methaneselenol. L-Selenomethionine + H2O <=> Methaneselenol + Ammonia + 2-Oxobutanoate (R04770, EC 4.4.1.1). Catalysed by cystathionine gamma-lyase: AXW84_16845.
  L-Selenomethionine <=> Selenomethionyl-tRNA(Met). ATP + L-Selenomethionine + tRNA(Met) <=> AMP + Diphosphate + Selenomethionyl-tRNA(Met) (R04773, EC 6.1.1.10). Catalysed by methionyl-tRNA synthetase: AXW84_03910.
  GA2 <=> Lactosylceramide. GA2 + H2O <=> Lactosylceramide + N-Acetyl-D-galactosamine (R03492, EC 3.2.1.52). Catalysed by hexosaminidase: AXW84_06630, AXW84_15785.
  trans-3-Chloroacrylic acid <=> trans-3-Chloroallyl aldehyde. trans-3-Chloroallyl aldehyde + H2O <=> trans-3-Chloroacrylic acid + 2 H+ (R05237, EC 1.2.1.3). Catalysed by aldehyde dehydrogenase (NAD+): AXW84_02050.
  cis-3-Chloroacrylic acid <=> cis-3-Chloroallyl aldehyde. cis-3-Chloroallyl aldehyde + H2O <=> cis-3-Chloroacrylic acid + 2 H+ (R05238, EC 1.2.1.3). Catalysed by aldehyde dehydrogenase (NAD+): AXW84_02050.
  Chloroacetic acid <=> Chloroacetaldehyde. Chloroacetaldehyde + NAD+ + H2O <=> Chloroacetic acid + NADH + H+ (R05286, EC 1.2.1.3). Catalysed by aldehyde dehydrogenase (NAD+): AXW84_02050.
  cis-2-Chloro-4-carboxymethylenebut-2-en-1,4-olide <=> 2-Chloromaleylacetate. cis-2-Chloro-4-carboxymethylenebut-2-en-1,4-olide + H2O <=> 2-Chloromaleylacetate (R05511, EC 3.1.1.45). Catalysed by carboxymethylenebutenolidase: AXW84_11945.
  4-Chlorocatechol <=> 5-Chloro-2-hydroxymuconic semialdehyde. 4-Chlorocatechol + Oxygen <=> 5-Chloro-2-hydroxymuconic semialdehyde (R05406, EC 1.13.11.2). Catalysed by catechol 2,3-dioxygenase: AXW84_08185.
  L-Allothreonine <=> Glycine. L-Allothreonine <=> Glycine + Acetaldehyde (R06171, EC 4.1.2.48). Catalysed by threonine aldolase: AXW84_14165.
  4-Fluoromuconolactone <=> 2-Maleylacetate. 4-Fluoromuconolactone + H2O <=> 2-Maleylacetate + Hydrofluoric acid (R08121, EC 3.1.1.45). Catalysed by carboxymethylenebutenolidase: AXW84_11945.
  Linamarin <=> Acetone cyanohydrin. Linamarin + H2O <=> Acetone cyanohydrin + beta-D-Glucose (R10040, EC 3.2.1.21). Catalysed by beta-glucosidase: AXW84_01730, AXW84_06645, AXW84_08775, AXW84_08785, AXW84_20300; beta-glucosidase: AXW84_11950.
  (2-Amino-1-hydroxyethyl)phosphonate <=> Glycine. (2-Amino-1-hydroxyethyl)phosphonate + Oxygen <=> Glycine + Orthophosphate (R10722, EC 1.13.11.78). Catalysed by 2-amino-1-hydroxyethylphosphonate dioxygenase (glycine-forming): AXW84_22205.
  L-Allothreonine <=> L-2-Amino-3-oxobutanoic acid. L-Allothreonine + NADP+ <=> L-2-Amino-3-oxobutanoic acid + NADPH + H+ (R10851, EC 1.1.1.381). Catalysed by 3-hydroxy acid dehydrogenase / malonic semialdehyde reductase: AXW84_08605.
  (S)-2-Aminobutanoate <=> 2-Oxobutanoate. (S)-2-Aminobutanoate + 2-Oxoglutarate <=> 2-Oxobutanoate + L-Glutamate (R10991, EC 2.6.1.42). Catalysed by branched-chain amino acid aminotransferase: AXW84_16100.
  H. pylori KDO2-lipid IVA <=> Stearoyl-KDO2-lipid IVA. Octadecanoyl-[acyl-carrier protein] + H. pylori KDO2-lipid IVA <=> Stearoyl-KDO2-lipid IVA + Acyl-carrier protein (R12193, EC 2.3.1.-). Catalysed by Kdo2-lipid IVA lauroyltransferase/acyltransferase: AXW84_05175.
  Acyl-[acyl-carrier protein] <=> Acyl phosphate. Acyl-[acyl-carrier protein] + Orthophosphate <=> Acyl phosphate + Acyl-carrier protein (R12240, EC 2.3.1.274). Catalysed by phosphate acyltransferase: AXW84_10160.
  Daidzin <=> Daidzein. Daidzin + H2O <=> Daidzein + beta-D-Glucose (R13051, EC 3.2.1.21). Catalysed by beta-glucosidase: AXW84_01730, AXW84_06645, AXW84_08775, AXW84_08785, AXW84_20300; beta-glucosidase: AXW84_11950.
  2-Aminoethylphosphonate <=> Phosphonoacetaldehyde. 2-Aminoethylphosphonate + Oxygen + H2O <=> Phosphonoacetaldehyde + Ammonia + Hydrogen peroxide (R13389, EC 1.5.3.27). Catalysed by 2-(methylaminoethyl)phosphonate oxidase: AXW84_22170.
  Acyl-[acyl-carrier protein] + Malonyl-[acyl-carrier protein] <=> 3-Oxoacyl-[acyl-carrier protein] + CO2 + Acyl-carrier protein (R02768, EC 2.3.1.179). Catalysed by 3-oxoacyl-[acyl-carrier-protein] synthase II: AXW84_04090.

Other genes on the map
  AXW84_16470: fatty acid desaturase [K00507; EC 1.14.19.1]
  AXW84_19405: ATP synthase F0 subunit A [K02108]
  AXW84_19395: ATP F0F1 synthase subunit B [K02109]
  AXW84_19400: ATP synthase F0 subunit C [K02110]
  AXW84_19385: ATP synthase subunit alpha [K02111; EC 7.1.2.2, 7.2.2.1]
  AXW84_03950: ATP synthase subunit beta [K02112; EC 7.1.2.2, 7.2.2.1]
  AXW84_19390: ATP synthase F1 subunit delta [K02113]
  AXW84_03955: ATP synthase subunit epsilon [K02114]
  AXW84_19380: F0F1 ATP synthase subunit gamma [K02115]
  AXW84_15890: cytochrome c oxidase subunit I [K02274; EC 7.1.1.9]
  AXW84_15895: cytochrome C oxidase subunit II [K02275; EC 7.1.1.9]
  AXW84_10475: cytochrome c oxidase subunit III [K02276; EC 7.1.1.9]
  AXW84_15870: cytochrome oxidase subunit III [K02276; EC 7.1.1.9]
  AXW84_15875: cytochrome oxidase subunit III [K02276; EC 7.1.1.9]
  AXW84_15865: hypothetical protein [K02277; EC 7.1.1.9]
  AXW84_06675: glucosamine-6-phosphate deaminase [K02564; EC 3.5.99.6]
  AXW84_16690: heptosyltransferase [K02843; EC 2.4.99.24]
  AXW84_08410: monofunctional biosynthetic peptidoglycan transglycosylase [K03814; EC 2.4.99.28]
  AXW84_02230: NADH dehydrogenase [K03885; EC 1.6.5.9]
  AXW84_03075: NADH dehydrogenase [K03885; EC 1.6.5.9]
  AXW84_16520: transglycosylase [K05366; EC 2.4.99.28, 3.4.16.4]
  AXW84_19425: transglycosylase [K05366; EC 2.4.99.28, 3.4.16.4]
  AXW84_03805: penicillin-binding protein 1C [K05367; EC 2.4.99.28]
  AXW84_03220: peptidoglycan glycosyltransferase [K05515; EC 3.4.16.4]
  AXW84_17675: hypothetical protein [K05515; EC 3.4.16.4]
  AXW84_15495: hypothetical protein [K07259; EC 3.4.16.4, 3.4.21.-]
  AXW84_12415: hypothetical protein [K08738]
  AXW84_01905: hypothetical protein [K08906]
  AXW84_19935: phytoene dehydrogenase [K10210; EC 1.14.99.44]

Modules complete in this genome
  Lysine biosynthesis, DAP aminotransferase pathway, aspartate => lysine (M00527)
  Valine/isoleucine biosynthesis, pyruvate => valine / 2-oxobutanoate => isoleucine (M00019)
  Cysteine biosynthesis, serine => cysteine (M00021)
  Tryptophan biosynthesis, chorismate => tryptophan (M00023)
  Tetrahydrofolate biosynthesis, GTP => THF (M00126)
  Methionine degradation (M00035)
  Adenine ribonucleotide biosynthesis, IMP => ADP,ATP (M00049)
  Guanine ribonucleotide biosynthesis, IMP => GDP,GTP (M00050)
  Pyrimidine ribonucleotide biosynthesis, UMP => UDP/UTP,CDP/CTP (M00052)
  Deoxyribonucleotide biosynthesis, ADP/GDP/CDP/UDP => dATP/dGTP/dCTP/dUTP (M00053)
  beta-Oxidation, acyl-CoA synthesis (M00086)
  Polyamine biosynthesis, arginine => agmatine => putrescine => spermidine (M00133)
  GABA biosynthesis, eukaryotes, putrescine => GABA (M00135)
  CMP-KDO biosynthesis, ribulose-5P => CMP-KDO (M00063)
  ADP-LDmanHep biosynthesis, sedoheptulose-7P => ADP-LDmanHep (M00064)
  C1-unit interconversion, prokaryotes (M00140)
  Cysteine biosynthesis, homocysteine + serine => cysteine (M00338)
  NADH:quinone oxidoreductase, prokaryotes (M00144)
  Citrate cycle, first carbon oxidation, oxaloacetate => 2-oxoglutarate (M00010)
  Glycolysis, core module involving three-carbon compounds (M00002)
  Gluconeogenesis, oxaloacetate => fructose-6P (M00003)
  PRPP biosynthesis, ribose-5P => PRPP (M00005)
  Pantothenate biosynthesis, valine/L-aspartate => pantothenate (M00119)
  Pentose phosphate pathway, non-oxidative phase, fructose-6P => ribose-5P (M00007)
  Proline biosynthesis, glutamate => proline (M00015)
  Threonine biosynthesis, aspartate => homoserine => threonine (M00018)
  Coenzyme A biosynthesis, pantothenate => CoA (M00120)
  Heme biosynthesis, plants and bacteria, glutamate => heme (M00121)
  Cobalamin biosynthesis, cobyrinate a,c-diamide => cobalamin (M00122)
  Lycopene biosynthesis, geranylgeranyl-PP => lycopene (M00097)
  Cytochrome c oxidase, prokaryotes (M00155)
  Glycine cleavage system (M00621)
  Galactose degradation, Leloir pathway, galactose => alpha-D-glucose-1P (M00632)
  UDP-Gal biosynthesis, Gal => UDP-Gal (M00554)
  Isoleucine biosynthesis, threonine => 2-oxobutanoate => isoleucine (M00570)
  Galacturonate degradation, bacteria, galacturonate => pyruvate + glyceraldehyde-3P (M00631)
  F-type ATPase, prokaryotes and chloroplasts (M00157)
  Leucine biosynthesis, 2-oxoisovalerate => 2-oxoisocaproate (M00432)
  Fatty acid biosynthesis, elongation (M00083)
  Pyruvate oxidation, pyruvate => acetyl-CoA (M00307)
  Phosphatidylethanolamine (PE) biosynthesis, PA => PS => PE (M00093)
  dTDP-L-Rha biosynthesis, Glc-1P => dTDP-L-Rha (M00793)
  Lipoic acid biosynthesis, plants and bacteria, octanoyl-ACP => dihydrolipoyl-E2/H (M00881)
  Proline degradation, proline => glutamate (M00970)
  Proline metabolism (M00972)
  Guanine ribonucleotide degradation, GMP => Urate (M00959)
  NAD biosynthesis, tryptophan => quinolinate => NAD (M00912)
  GDP-L-Fuc biosynthesis, GDP-Man => GDP-L-Fuc (M01016)
  UDP-GalNAcA biosynthesis, UDP-GlcNAc => UDP-GalNAcA (M01036)
  Astaxanthin biosynthesis, beta-carotene => astaxanthin (M01044)
  Zeaxanthin biosynthesis, lycopene => beta-carotene => zeaxanthin (M01045)
  GDP-Man biosynthesis, Fru-6P => GDP-Man (M01000)
  GDP-D-Rha biosynthesis, GDP-Man => GDP-D-Rha (M01018)

Related pathways
  Glycolysis / Gluconeogenesis; Citrate cycle (TCA cycle); Pentose phosphate pathway; Pentose and glucuronate interconversions; Fructose and mannose metabolism; Galactose metabolism; Ascorbate and aldarate metabolism; Fatty acid biosynthesis; Fatty acid degradation; Mycolic acid biosynthesis; Ubiquinone and other terpenoid-quinone biosynthesis; Oxidative phosphorylation; Arginine biosynthesis; Purine metabolism; Pyrimidine metabolism; Alanine, aspartate and glutamate metabolism; Glycine, serine and threonine metabolism; Monobactam biosynthesis; Cysteine and methionine metabolism; Valine, leucine and isoleucine degradation; Valine, leucine and isoleucine biosynthesis; Lysine biosynthesis; Lysine degradation; Arginine and proline metabolism; Carbapenem biosynthesis; Histidine metabolism; Tyrosine metabolism; Phenylalanine metabolism; Chlorocyclohexane and chlorobenzene degradation; Benzoate degradation; Fluorobenzoate degradation; Tryptophan metabolism; Phenylalanine, tyrosine and tryptophan biosynthesis; Novobiocin biosynthesis; beta-Alanine metabolism; Taurine and hypotaurine metabolism; Phosphonate and phosphinate metabolism; Selenocompound metabolism; Cyanoamino acid metabolism; D-Amino acid metabolism; Glutathione metabolism; Starch and sucrose metabolism; Other glycan degradation; Amino sugar and nucleotide sugar metabolism; Streptomycin biosynthesis; Polyketide sugar unit biosynthesis; Acarbose and validamycin biosynthesis; Lipopolysaccharide biosynthesis; Biosynthesis of various nucleotide sugars; O-Antigen repeat unit biosynthesis; Exopolysaccharide biosynthesis; Peptidoglycan biosynthesis; Teichoic acid biosynthesis; Glycerolipid metabolism; Inositol phosphate metabolism; Glycerophospholipid metabolism; Arabinogalactan biosynthesis - Mycobacterium; alpha-Linolenic acid metabolism; Sphingolipid metabolism; Pyruvate metabolism; Xylene degradation; Toluene degradation; Chloroalkane and chloroalkene degradation; Aminobenzoate degradation; Glyoxylate and dicarboxylate metabolism; Nitrotoluene degradation; Propanoate metabolism; Styrene degradation; Butanoate metabolism; C5-Branched dibasic acid metabolism; One carbon pool by folate; Methane metabolism; Carbon fixation by Calvin cycle; Other carbon fixation pathways; Thiamine metabolism; Riboflavin metabolism; Vitamin B6 metabolism; Nicotinate and nicotinamide metabolism; Pantothenate and CoA biosynthesis; Biotin metabolism; Lipoic acid metabolism; Folate biosynthesis; Porphyrin metabolism; Terpenoid backbone biosynthesis; Carotenoid biosynthesis; Pinene, camphor and geraniol degradation; Nitrogen metabolism; Sulfur metabolism; Caprolactam degradation; Degradation of flavonoids; Steroid degradation; Biosynthesis of various plant secondary metabolites; Biosynthesis of unsaturated fatty acids
